P3_A3 (Mvgnu/glyclact): Cell Envelope Biosynthesis, Cellulose Metabolism
Organism: an organism or community that the file does not name
3 reactions.
The model file names no subsystems; reactions are grouped by the subsystem or pathway that their identifiers have in BiGG, VMH, KEGG or MetaCyc, so a group may be only a fragment of its pathway.

- H2O [cytosol] + 4 UDPglucose [cytosol] → Cellulose (n=4 repeating units) [periplasm] + 4 H+ [cytosol] + 4 UDP [cytosol]. Cellulose synthase  UDP forming, no gene assigned.
- Cellulose (n=4 repeating units) + H2O → 2 Cellobiose in the periplasm. Endo 1 4 D glucanase cellolose, no gene assigned.
- Cellobiose + H2O → 2 D-Glucose in the periplasm. Beta glucosidase  periplasmic, no gene assigned.